One subsystem of AGORA2 Escherichia coli 180050, a genome-scale metabolic model of Escherichia coli 180050, version 2.01: 7 reactions and 6 genes.

reaction | equation | compartment | EC | gene rule | PMID
carbamate hydro-lyase | Cyanate + H2O → Carbamate | cytosol | 4.2.1.104 | EC180050_RS02335 or WP_000616241.1 | -
carbamate hydro-lyase | Carbamate + 2 H+ ⇌ CO2 + Ammonium | cytosol | 4.2.1.104 | EC180050_RS02335 or WP_000616241.1 | -
Cyanate C-N-lyase | Cyanate + H+ + Bicarbonate ⇌ Carbamate + CO2 | cytosol | - | WP_000616241.1 or EC180050_RS02335 | -
NADH:hydroxylamine oxidoreductase | H2O + NAD+ + Ammonium ⇌ 2 H+ + Hydroxylamine + NADH | cytosol | - | EC180050_RS05415 or WP_024167992.1 | -
nitric oxide dioxygenase | NADH + 2 Nitric oxide + 2 O2 → H+ + NAD+ + 2 Nitrate | cytosol | 1.14.12.17 | 1116103.3.2872_88.peg | -
nitric oxide dioxygenase | NADPH + 2 Nitric oxide + 2 O2 → H+ + NADP+ + 2 Nitrate | cytosol | 1.14.12.17 | 1116103.3.2872_88.peg | -
Ureidoglycolate hydrolase | H2O + 2 H+ + (-)-Ureidoglycolate → CO2 + glyoxylate + 2 Ammonium | cytosol | 3.5.3.19 | EC180050_RS03130 | -

Genes: EC180050_RS02335, WP_000616241.1, EC180050_RS05415, WP_024167992.1, 1116103.3.2872_88.peg, EC180050_RS03130

Subsystem: Nitrogen metabolism